GCF_020709275.1 (pascalaldo/bigg_models_data): Fatty Acid Degradation
Organism: an organism or community that the file does not name
4 reactions and 1 gene.
The model file names no subsystems; reactions are grouped by the subsystem or pathway that their identifiers have in BiGG, VMH, KEGG or MetaCyc, so a group may be only a fragment of its pathway.

reaction | equation | compartment | EC | gene rule | PMID
ACOAD1: Acyl-CoA dehydrogenase (butanoyl-CoA) | Crotonoyl-CoA + H+ + NADH -> Butanoyl-CoA + NAD+ | cytosol | 1.3.1.44, 1.3.1.9, 1.3.99.2 | CLOINNGCF_020709275_16175 | -
ACOAD2: Acyl-CoA dehydrogenase (hexanoyl-CoA) | H+ + Trans-Hex-2-enoyl-CoA + NADH <-> Hexanoyl-CoA (n-C6:0CoA) + NAD+ | cytosol | 1.3.1.44 | CLOINNGCF_020709275_16175 | -
ACOAD3: Acyl-CoA dehydrogenase (octanoyl-CoA) | NAD+ + Octanoyl-CoA (n-C8:0CoA) <-> H+ + NADH + Trans-Oct-2-enoyl-CoA | cytosol | 1.3.99.3 | CLOINNGCF_020709275_16175 | -
ACOAD6: Acyl-CoA dehydrogenase (tetradecanoyl-CoA) | NAD+ + Tetradecanoyl-CoA (n-C14:0CoA) <-> H+ + NADH + Trans-Tetradec-2-enoyl-CoA | cytosol | 1.3.99.3 | CLOINNGCF_020709275_16175 | -